Transport, extracellular in Staphylococcus aureus subsp aureus CIG149 (part 2 of 2)
Subsystem of AGORA2 Staphylococcus aureus subsp aureus CIG149, a genome-scale metabolic model of Staphylococcus aureus subsp aureus CIG149, version 2.01. It holds 183 reactions and 148 genes.

87. Glycyl-L-proline transport via ABC system
   ATP [cytosol] + Glycylproline [extracellular space] + H2O [cytosol] => ADP [cytosol] + Glycylproline [cytosol] + H+ [cytosol] + phosphate [cytosol]
   Genes: (DH47_RS11995 or DH47_RS11965) or (DH47_RS12005 or DH47_RS11955) or (DH47_RS11960 or DH47_RS11990) or DH47_RS06010 or (DH47_RS08225 or DH47_RS11970 or DH47_RS11975 or DH47_RS11985)
   MetaNetX MNXR27780

88. Glycyl-L-tyrosine transport via ABC system
   ATP [cytosol] + Glycyl-L-tyrosine [extracellular space] + H2O [cytosol] => ADP [cytosol] + Glycyl-L-tyrosine [cytosol] + H+ [cytosol] + phosphate [cytosol]
   Genes: (DH47_RS11965 or DH47_RS11995) or (DH47_RS12005 or DH47_RS11955) or (DH47_RS11990 or DH47_RS11960) or DH47_RS06010 or (DH47_RS11985 or DH47_RS11970 or DH47_RS11975 or DH47_RS08225)
   MetaNetX MNXR29611

89. Glycine Reversible Transport via Proton Symport
   Glycine [extracellular space] + H+ [extracellular space] <=> Glycine [cytosol] + H+ [cytosol]
   Genes: 931453.3.2374_7.peg or 931453.3.276_7.peg
   MetaNetX MNXR100368

90. H2O Transport via Diffusion
   H2O [extracellular space] <=> H2O [cytosol]
   MetaNetX MNXR98641

91. h2s transport (diffusion)
   Hydrogen sulfide [extracellular space] <=> Hydrogen sulfide [cytosol]
   MetaNetX MNXR31666

92. Heme transport via ABC system, EC 3.6.3.41
   ATP [cytosol] + H2O [cytosol] + Protoheme [extracellular space] => ADP [cytosol] + H+ [cytosol] + Protoheme [cytosol] + phosphate [cytosol]
   Genes: DH47_RS04610 and DH47_RS04615 and (DH47_RS07675 or DH47_RS04620 or DH47_RS12225)
   MetaNetX MNXR76153

93. Mercury (Hg+2) ABC transporter
   ATP [cytosol] + H2O [cytosol] + Hg2+ [cytosol] => ADP [cytosol] + H+ [cytosol] + Hg2+ [extracellular space] + phosphate [cytosol]
   Genes: DH47_RS10855 or DH47_RS06395
   MetaNetX MNXR2956

94. Transport of L-Histidine by Y+ Transporter
   L-histidine [cytosol] <=> L-histidine [extracellular space]
   Genes: 931453.3.145_16.peg

95. L-isoleucine reversible transport via proton symport
   H+ [extracellular space] + L-isoleucine [extracellular space] <=> H+ [cytosol] + L-isoleucine [cytosol]
   Genes: DH47_RS08760 or DH47_RS08015 or DH47_RS14165
   MetaNetX MNXR3095

96. Transport of L-Isoleucine  via Sodium Symport
   L-isoleucine [extracellular space] + Sodium [extracellular space] => L-isoleucine [cytosol] + Sodium [cytosol]
   Genes: 931453.3.1987_27.peg or 931453.3.882_27.peg
   MetaNetX MNXR100823

97. Inosine Transport in via Proton Symport, Reversible
   H+ [extracellular space] + Inosine [extracellular space] <=> H+ [cytosol] + Inosine [cytosol]
   Genes: DH47_RS09965
   MetaNetX MNXR100850

98. Lactose transport via PEP:Pyr PTS, EC 2.8.3.1
   Lactose [extracellular space] + Phosphoenolpyruvate [cytosol] => Lactose 6-phosphate [cytosol] + Pyruvate [cytosol]
   Genes: DH47_RS04690 or DH47_RS04695 or DH47_RS04690
   MetaNetX MNXR3198

99. L-leucine reversible transport via proton symport
   H+ [extracellular space] + L-leucine [extracellular space] <=> H+ [cytosol] + L-leucine [cytosol]
   Genes: DH47_RS08015 or DH47_RS08760 or DH47_RS14165
   MetaNetX MNXR3223

100. Transport of L-Leucine via Sodium Symport
   L-leucine [extracellular space] + Sodium [extracellular space] => L-leucine [cytosol] + Sodium [cytosol]
   Genes: 931453.3.1987_27.peg or 931453.3.882_27.peg
   MetaNetX MNXR101056

101. L-lysine transport out via proton antiport (cytoplasm to extracellular)
   H+ [extracellular space] + L-lysine [cytosol] => H+ [cytosol] + L-lysine [extracellular space]
   Genes: DH47_RS11515 or DH47_RS06170

102. L-Lactate Reversible Transport via Proton Symport
   H+ [extracellular space] + L-lactate [extracellular space] <=> H+ [cytosol] + L-lactate [cytosol]
   Genes: DH47_RS05540 or DH47_RS07650
   MetaNetX MNXR101277

103. na1[c]/malate symporter
   L-malate [extracellular space] + Sodium [extracellular space] <=> L-malate [cytosol] + Sodium [cytosol]
   Genes: DH47_RS07040
   MetaNetX MNXR27594

104. L-malate reversible transport via proton symport
   H+ [extracellular space] + L-malate [extracellular space] <=> H+ [cytosol] + L-malate [cytosol]
   Genes: DH47_RS07040
   MetaNetX MNXR3409

105. maltohexaose transport via ABC system
   ATP [cytosol] + H2O [cytosol] + Maltohexaose [extracellular space] => ADP [cytosol] + H+ [cytosol] + Maltohexaose [cytosol] + phosphate [cytosol]
   Genes: DH47_RS08110 or DH47_RS08115 or DH47_RS08100 or DH47_RS08105
   MetaNetX MNXR55687

106. Maltotriose transport via ABC system, EC 3.6.3
   ATP [cytosol] + H2O [cytosol] + maltotriose [extracellular space] => ADP [cytosol] + H+ [cytosol] + maltotriose [cytosol] + phosphate [cytosol]
   Genes: DH47_RS08100 and DH47_RS08105 and DH47_RS08110 and DH47_RS08115
   MetaNetX MNXR55689

107. maltose transport via ABC system, EC 3.6.3.19
   ATP [cytosol] + H2O [cytosol] + Maltose [extracellular space] => ADP [cytosol] + H+ [cytosol] + Maltose [cytosol] + phosphate [cytosol]
   Genes: DH47_RS08100 or DH47_RS08100 or (DH47_RS08105 and DH47_RS08110 and DH47_RS08115)
   MetaNetX MNXR3403

108. maltose transport via PEP:Pyr PTS
   Maltose [extracellular space] + Phosphoenolpyruvate [cytosol] => Maltose 6-phosphate [cytosol] + Pyruvate [cytosol]
   Genes: DH47_RS08250 and unknown gene and DH47_RS12450 and DH47_RS08250
   MetaNetX MNXR3404

109. Mannose-6-phosphate transport via phosphate antiport
   D-Mannose 6-phosphate [extracellular space] + 2 phosphate [cytosol] => D-Mannose 6-phosphate [cytosol] + 2 phosphate [extracellular space]
   Genes: DH47_RS08140
   MetaNetX MNXR3419

110. mannose transport via ABC transporter
   ATP [cytosol] + H2O [cytosol] + D-Mannose [extracellular space] => ADP [cytosol] + H+ [cytosol] + D-Mannose [cytosol] + phosphate [cytosol]

111. D-mannose transport via PEP:Pyr PTS
   D-Mannose [extracellular space] + Phosphoenolpyruvate [cytosol] => D-Mannose 6-phosphate [cytosol] + Pyruvate [cytosol]
   Genes: DH47_RS06785 and DH47_RS06785 and DH47_RS06785 and unknown gene and DH47_RS12450
   MetaNetX MNXR3429

112. L-methionyl-L-alanine transport via ABC system
   ATP [cytosol] + H2O [cytosol] + L-methionyl-L-alanine [extracellular space] => ADP [cytosol] + H+ [cytosol] + L-methionyl-L-alanine [cytosol] + phosphate [cytosol]
   Genes: (DH47_RS11965 or DH47_RS11995) or (DH47_RS11955 or DH47_RS12005) or (DH47_RS11990 or DH47_RS11960) or DH47_RS06010 or (DH47_RS11985 or DH47_RS08225 or DH47_RS11970 or DH47_RS11975)
   MetaNetX MNXR79907

113. D-methionine transport via ABC system
   ATP [cytosol] + H2O [cytosol] + D-Methionine [extracellular space] => ADP [cytosol] + H+ [cytosol] + D-Methionine [cytosol] + phosphate [cytosol]
   Genes: (DH47_RS16685 or DH47_RS11575) and unknown gene and (DH47_RS16680 or DH47_RS11580)
   MetaNetX MNXR3489

114. L-methionine S-oxide transport via ABC system
   ATP [cytosol] + H2O [cytosol] + L-Methionine Sulfoxide [extracellular space] => ADP [cytosol] + H+ [cytosol] + L-Methionine Sulfoxide [cytosol] + phosphate [cytosol]
   Genes: unknown gene and (DH47_RS16685 or DH47_RS11575) and (DH47_RS16680 or DH47_RS11580)
   MetaNetX MNXR3496

115. L-methionine R-oxide transport via ABC system
   ATP [cytosol] + H2O [cytosol] + L-methionine-R-sulfoxide [extracellular space] => ADP [cytosol] + H+ [cytosol] + L-methionine-R-sulfoxide [cytosol] + phosphate [cytosol]
   Genes: unknown gene and (DH47_RS11575 or DH47_RS16685) and (DH47_RS11580 or DH47_RS16680)
   MetaNetX MNXR27805

116. L-methionine transport via ABC system
   ATP [cytosol] + H2O [cytosol] + L-methionine [extracellular space] => ADP [cytosol] + H+ [cytosol] + L-methionine [cytosol] + phosphate [cytosol]
   Genes: 931453.3.2513_25.peg or 931453.3.2515_23.peg or 931453.3.513_28.peg or 931453.3.515_26.peg
   MetaNetX MNXR3503

117. L-methionine reversible transport via proton symport
   H+ [extracellular space] + L-methionine [extracellular space] <=> H+ [cytosol] + L-methionine [cytosol]
   Genes: 931453.3.156.peg

118. Menaquinone Secretion/ Uptake (Menaquinone 8)
   Menaquinone 8 [cytosol] <=> Menaquinone 8 [extracellular space]

119. mannitol transport via PEP:Pyr PTS
   D-Mannitol [extracellular space] + Phosphoenolpyruvate [cytosol] => D-Mannitol 1-phosphate [cytosol] + Pyruvate [cytosol]
   Genes: DH47_RS18190 and DH47_RS18180 and unknown gene and DH47_RS12450 and DH47_RS18180
   MetaNetX MNXR38088

120. manganese transport via ABC system, EC 3.6.3.35
   ATP [cytosol] + H2O [cytosol] + Mn2+ [extracellular space] => ADP [cytosol] + H+ [cytosol] + Mn2+ [cytosol] + phosphate [cytosol]
   Genes: DH47_RS10525 and DH47_RS10520 and DH47_RS10530 and unknown gene
   MetaNetX MNXR19986

121. manganese transport in via proton symport
   H+ [extracellular space] + Mn2+ [extracellular space] => H+ [cytosol] + Mn2+ [cytosol]
   Genes: DH47_RS12555
   MetaNetX MNXR69476

122. Menaquinone 7 secretion
   Menaquinone 7 [cytosol] => Menaquinone 7 [extracellular space]

123. Nicotinic acid transport by proton symport reversible
   H+ [cytosol] + Nicotinate [cytosol] <=> H+ [extracellular space] + Nicotinate [extracellular space]

124. sodium transport out via proton antiport
   H+ [extracellular space] + Sodium [cytosol] => H+ [cytosol] + Sodium [extracellular space]
   Genes: (DH47_RS12080 or DH47_RS10500 or DH47_RS05885) or ((DH47_RS12080 or DH47_RS10500 or DH47_RS05885) and DH47_RS05195)

125. Nicotinamide transport by proton symport reversible
   H+ [cytosol] + Nicotinamide [cytosol] <=> H+ [extracellular space] + Nicotinamide [extracellular space]
   MetaNetX MNXR29121

126. Transport of Ammonium ion, EC 3.2.1.18
   Ammonium [extracellular space] <=> Ammonium [cytosol]
   MetaNetX MNXR82602

127. nickel transport via ABC system, EC 3.6.3.24
   ATP [cytosol] + H2O [cytosol] + nickel [extracellular space] => ADP [cytosol] + H+ [cytosol] + nickel [cytosol] + phosphate [cytosol]
   Genes: DH47_RS07055
   MetaNetX MNXR19978

128. nitrate transport in via proton symport
   H+ [extracellular space] + Nitrate [extracellular space] => H+ [cytosol] + Nitrate [cytosol]
   Genes: DH47_RS05645
   MetaNetX MNXR3846

129. nitrate transport in via nitrite antiport
   Nitrite [cytosol] + Nitrate [extracellular space] => Nitrite [extracellular space] + Nitrate [cytosol]
   Genes: 931453.3.227_15.peg

130. O2 transport in via diffusion
   O2 [extracellular space] => O2 [cytosol]

131. Lead (Pb+2) ABC transporter
   ATP [cytosol] + H2O [cytosol] + Lead [cytosol] => ADP [cytosol] + H+ [cytosol] + Lead [extracellular space] + phosphate [cytosol]
   Genes: DH47_RS06395 or DH47_RS10855
   MetaNetX MNXR94339

132. pimelate transport via diffusion, reversible
   Pimelate [extracellular space] <=> Pimelate [cytosol]

133. phosphate transport via ABC system, EC 3.6.3.27
   ATP [cytosol] + H2O [cytosol] + phosphate [extracellular space] => ADP [cytosol] + H+ [cytosol] + 2 phosphate [cytosol]
   Genes: DH47_RS14085 and DH47_RS14075 and DH47_RS14070 and DH47_RS14080
   MetaNetX MNXR4293

134. PIt6b irreversible
   H+ [extracellular space] + phosphate [extracellular space] => H+ [cytosol] + phosphate [cytosol]
   Genes: DH47_RS10675

135. PIt7ir
   3 Sodium [extracellular space] + phosphate [extracellular space] => 3 Sodium [cytosol] + phosphate [cytosol]
   Genes: DH47_RS07635

136. Pantothenate sodium symporter
   Sodium [extracellular space] + (R)-Pantothenate [extracellular space] => Sodium [cytosol] + (R)-Pantothenate [cytosol]
   Genes: 931453.3.2640_1.peg
   MetaNetX MNXR103054

137. Diphosphate export via proton symport
   H+ [cytosol] + Diphosphate [cytosol] => H+ [extracellular space] + Diphosphate [extracellular space]
   Genes: DH47_RS10675
   MetaNetX MNXR29077

138. Transport of Proline via Pat4
   L-proline [extracellular space] <=> L-proline [cytosol]
   Genes: DH47_RS10230
   MetaNetX MNXR4457

139. L proline transport in via proton symport
   H+ [extracellular space] + L-proline [extracellular space] => H+ [cytosol] + L-proline [cytosol]
   Genes: DH47_RS10230

140. Na+/Proline-L Symporter
   Sodium [extracellular space] + L-proline [extracellular space] => Sodium [cytosol] + L-proline [cytosol]
   Genes: DH47_RS17445
   MetaNetX MNXR103197

141. Putrescine-ABC transport, EC 3.6.3.31
   ATP [cytosol] + H2O [cytosol] + Putrescine [extracellular space] => ADP [cytosol] + H+ [cytosol] + phosphate [cytosol] + Putrescine [cytosol]
   Genes: DH47_RS12525 and unknown gene and DH47_RS12530 and DH47_RS12540 and unknown gene and DH47_RS12535 and unknown gene
   MetaNetX MNXR29076

142. riboflavin transport in via proton symport reversible
   H+ [extracellular space] + Riboflavin [extracellular space] <=> H+ [cytosol] + Riboflavin [cytosol]
   Genes: DH47_RS14535
   MetaNetX MNXR4624

143. salicin transport via PEP:Pyr PTS
   Phosphoenolpyruvate [cytosol] + Salicin [extracellular space] => Pyruvate [cytosol] + Salicin 6-phosphate [cytosol]
   Genes: unknown genes and DH47_RS12450 and unknown gene
   MetaNetX MNXR55898

144. D sorbitol transport via PEPPyr PTS
   Phosphoenolpyruvate [cytosol] + D-glucitol [extracellular space] => Pyruvate [cytosol] + D-Sorbitol 6-phosphate [cytosol]
   Genes: unknown genes and DH47_RS12450 and unknown genes
   MetaNetX MNXR4785

145. L-serine reversible transport via proton symport
   H+ [extracellular space] + L-serine [extracellular space] <=> H+ [cytosol] + L-serine [cytosol]
   Genes: DH47_RS16010 or DH47_RS05880
   MetaNetX MNXR104352

146. Siroheme transport via ABC system
   ATP [cytosol] + H2O [cytosol] + Siroheme [extracellular space] => ADP [cytosol] + H+ [cytosol] + phosphate [cytosol] + Siroheme [cytosol]

147. sulfate transport in via proton symport
   H+ [extracellular space] + sulfate [extracellular space] <=> H+ [cytosol] + sulfate [cytosol]
   MetaNetX MNXR4870

148. spermidine transport via ABC system, EC 3.6.3.31
   ATP [cytosol] + H2O [cytosol] + Spermidine [extracellular space] => ADP [cytosol] + H+ [cytosol] + phosphate [cytosol] + Spermidine [cytosol]
   Genes: DH47_RS12535 and unknown genes and DH47_RS12525 and DH47_RS12540 and unknown gene and DH47_RS12530
   MetaNetX MNXR29075

149. succinate transport via proton symport
   H+ [extracellular space] + Succinate [extracellular space] <=> H+ [cytosol] + Succinate [cytosol]
   MetaNetX MNXR4949

150. sucrose transport via PEP:Pyr PTS, EC 2.7.1.69
   Phosphoenolpyruvate [cytosol] + Sucrose [extracellular space] => Pyruvate [cytosol] + Sucrose 6-phosphate [cytosol]
   Genes: DH47_RS05600 and DH47_RS05600 and DH47_RS12450 and unknown gene
   MetaNetX MNXR4963

151. Thymidine Transport in via Proton Symport Reversible
   H+ [extracellular space] + Thymidine [extracellular space] <=> H+ [cytosol] + Thymidine [cytosol]
   Genes: DH47_RS09965
   MetaNetX MNXR5042

152. Thymidine Transport in via Sodium Symport
   Sodium [extracellular space] + Thymidine [extracellular space] => Sodium [cytosol] + Thymidine [cytosol]
   Genes: DH47_RS08795
   MetaNetX MNXR104819

153. thiamine transport via ABC system
   ATP [cytosol] + H2O [cytosol] + Thiamin [extracellular space] => ADP [cytosol] + H+ [cytosol] + phosphate [cytosol] + Thiamin [cytosol]
   MetaNetX MNXR5051

154. Thiamine Transprot (Passive - Red Blood Cell)
   Thiamin [extracellular space] <=> Thiamin [cytosol]
   MetaNetX MNXR104831

155. Trimethylamine N-oxide transport via proton symport, reversible
   H+ [extracellular space] + Trimethylamine N-oxide [extracellular space] <=> H+ [cytosol] + Trimethylamine N-oxide [cytosol]

156. Trimethylamine transport via proton symport, reversible
   H+ [extracellular space] + trimethylamine [extracellular space] <=> H+ [cytosol] + trimethylamine [cytosol]

157. trehalose transport via PEP:Pyr PTS, EC 2.7.1.69
   Phosphoenolpyruvate [cytosol] + Trehalose [extracellular space] => Pyruvate [cytosol] + alpha,alpha-Trehalose 6-phosphate [cytosol]
   Genes: DH47_RS16625 and unknown gene and DH47_RS12450 and DH47_RS16625
   MetaNetX MNXR5126

158. uracil transport in via proton symport
   H+ [extracellular space] + uracil [extracellular space] => H+ [cytosol] + uracil [cytosol]
   Genes: DH47_RS13005

159. Urea Transport via Facilitate Diffusion
   Urea [extracellular space] <=> Urea [cytosol]
   Genes: DH47_RS05130
   MetaNetX MNXR105156

160. Uridine Transport in via Proton Symport Reversible
   H+ [extracellular space] + Uridine [extracellular space] <=> H+ [cytosol] + Uridine [cytosol]
   Genes: DH47_RS09965
   MetaNetX MNXR5310

161. Uridine Transport in via Sodium Symport
   Sodium [extracellular space] + Uridine [extracellular space] => Sodium [cytosol] + Uridine [cytosol]
   Genes: DH47_RS08795
   MetaNetX MNXR105167

162. L-valine reversible transport via proton symport
   H+ [extracellular space] + L-valine [extracellular space] <=> H+ [cytosol] + L-valine [cytosol]
   Genes: DH47_RS14165 or DH47_RS08760 or DH47_RS08015
   MetaNetX MNXR5323

163. L-Valine Transport in via Sodium Symport
   Sodium [extracellular space] + L-valine [extracellular space] => Sodium [cytosol] + L-valine [cytosol]
   Genes: 931453.3.1987_27.peg or 931453.3.882_27.peg
   MetaNetX MNXR105189

164. xanthine transport in via proton symport
   H+ [extracellular space] + Xanthine [extracellular space] => H+ [cytosol] + Xanthine [cytosol]
   Genes: 931453.3.986.peg

165. zinc transport via ABC system, EC 3.6.3.5
   ATP [cytosol] + H2O [cytosol] + Zinc [extracellular space] => ADP [cytosol] + H+ [cytosol] + phosphate [cytosol] + Zinc [cytosol]
   Genes: DH47_RS15330 and unknown gene and DH47_RS15335
   MetaNetX MNXR5385

166. Major Facilitator (Mfs) Tcdb:2.A.18.6.3
   L-glutamate [extracellular space] + Sodium [extracellular space] => L-glutamate [cytosol] + Sodium [cytosol]
   Genes: DH47_RS05410

167. Free Diffusion
   formaldehyde [extracellular space] <=> formaldehyde [cytosol]
   MetaNetX MNXR99238

168. Y+Lat2 Utilized Transport
   L-arginine [extracellular space] + Ornithine [cytosol] <=> L-arginine [cytosol] + Ornithine [extracellular space]
   Genes: 931453.3.1718.peg or 931453.3.462.peg or 931453.3.609.peg
   MetaNetX MNXR30738

169. Major Facilitator(MFS) TCDB:2.A.1.14.6
   Chloride [extracellular space] <=> Chloride [cytosol]
   MetaNetX MNXR1218

170. Adenosylcobalamin transport via ABC system
   Adenosylcobalamin [extracellular space] + ATP [cytosol] + H2O [cytosol] => Adenosylcobalamin [cytosol] + ADP [cytosol] + H+ [cytosol] + phosphate [cytosol]
   Genes: 931453.3.1211_55.peg
   MetaNetX MNXR79875

171. Release of B12 by SIMPle Diffusion
   Adenosylcobalamin [cytosol] => Adenosylcobalamin [extracellular space]

172. Cob(1)alamin transport via ABC system, EC 3.6.3.33
   ATP [cytosol] + Cob(I)alamin [extracellular space] + H2O [cytosol] => ADP [cytosol] + Cob(I)alamin [cytosol] + H+ [cytosol] + phosphate [cytosol]
   MetaNetX MNXR81871

173. Cobalamin secretion
   Cob(I)alamin [cytosol] => Cob(I)alamin [extracellular space]

174. Copper transport via ABC system, EC 3.6.3.4
   ATP [cytosol] + Cu2+ [extracellular space] + H2O [cytosol] => ADP [cytosol] + Cu2+ [cytosol] + H+ [cytosol] + phosphate [cytosol]
   Genes: DH47_RS06395 or DH47_RS10855
   MetaNetX MNXR19990

175. Copper export via ATPase, EC 3.6.3, 3.6.3.4
   ATP [cytosol] + Cu2+ [cytosol] + H2O [cytosol] => ADP [cytosol] + Cu2+ [extracellular space] + H+ [cytosol] + phosphate [cytosol]
   Genes: DH47_RS10855 or DH47_RS06395
   MetaNetX MNXR19990

176. H+/K+ Gastric/Non-Gastric P-ATPase And ABC ATPase, EC 3.6.3.10, 3.6.3.12
   ATP [cytosol] + H2O [cytosol] + potassium [extracellular space] => ADP [cytosol] + H+ [extracellular space] + potassium [cytosol] + phosphate [cytosol]
   Genes: (DH47_RS07485 or DH47_RS17795) or (DH47_RS17800 or DH47_RS07480) or DH47_RS17790
   MetaNetX MNXR100657

177. potassium transport via uniport reversible (facilitated diffusion)
   potassium [extracellular space] <=> potassium [cytosol]
   MetaNetX MNXR3189

178. potassium proton antiporter irreversible
   H+ [extracellular space] + potassium [cytosol] => H+ [cytosol] + potassium [extracellular space]
   Genes: DH47_RS12470

179. ammonium transport out via K+ antiport
   potassium [cytosol] + Ammonium [extracellular space] => potassium [extracellular space] + Ammonium [cytosol]
   Genes: DH47_RS08420
   MetaNetX MNXR83450

180. magnesium transport via ABC system, EC 3.6.3.2
   ATP [cytosol] + H2O [cytosol] + magnesium [extracellular space] => ADP [cytosol] + H+ [cytosol] + magnesium [cytosol] + phosphate [cytosol]
   MetaNetX MNXR3513

181. magnesium transport in/out via permease (no H+)
   magnesium [cytosol] <=> magnesium [extracellular space]
   Genes: DH47_RS05420 or DH47_RS05595
   MetaNetX MNXR3516

182. D-ribose transport out via ABC system
   ATP [cytosol] + H2O [cytosol] + D-ribose [cytosol] => ADP [cytosol] + H+ [cytosol] + phosphate [cytosol] + D-ribose [extracellular space]
   Genes: DH47_RS08595 and unknown genes
   MetaNetX MNXR69860

183. D-ribose transport via ABC system, EC 3.6.3.17
   ATP [cytosol] + H2O [cytosol] + D-ribose [extracellular space] => ADP [cytosol] + H+ [cytosol] + phosphate [cytosol] + D-ribose [cytosol]
   Genes: unknown genes and DH47_RS08595) or DH47_RS08600
   MetaNetX MNXR69860